# O-Antigen nucleotide sugar biosynthesis - Rhizobium sp. K102
KEGG pathway rhik00541
Organism: Rhizobium sp. K102 (Prokaryotes > Bacteria > Alphaproteobacteria > Rhizobium)
Genes are placed on KEGG's reference pathway by orthology. The organism may not use every step.
Only part of this genome's gene assignments is listed here.
Class: Metabolism > Glycan biosynthesis and metabolism

## dTDP-L-Rha biosynthesis, Glc-1P => dTDP-L-Rha (module M00793, complete in this genome)
(1) D-Glucose 1-phosphate => dTDP-glucose. Reaction R02328.
(2) dTDP-glucose => dTDP-4-oxo-6-deoxy-D-glucose. dTDP-glucose <=> dTDP-4-oxo-6-deoxy-D-glucose + H2O (R06513, EC 4.2.1.46). Catalysed by dTDP-glucose 4,6-dehydratase: rfbB (MHI61_15860).
(3) dTDP-4-oxo-6-deoxy-D-glucose => dTDP-4-dehydro-beta-L-rhamnose. Reaction R06514.
(4) dTDP-4-dehydro-beta-L-rhamnose => dTDP-L-rhamnose. dTDP-L-rhamnose + NADP+ <=> dTDP-4-dehydro-beta-L-rhamnose + NADPH + H+ (R02777, EC 1.1.1.133). Catalysed by dTDP-4-dehydrorhamnose reductase: rfbD (MHI61_15865).

## CDP-Abe biosynthesis, Glc-1P => CDP-Abe (module M01030, partly present)
(1) D-Glucose 1-phosphate <=> CDP-glucose. CTP + D-Glucose 1-phosphate <=> Diphosphate + CDP-glucose (R00956, EC 2.7.7.33). Catalysed by glucose-1-phosphate cytidylyltransferase: rfbF (MHI61_22560).
(2) CDP-glucose => CDP-4-dehydro-6-deoxy-D-glucose. CDP-glucose <=> CDP-4-dehydro-6-deoxy-D-glucose + H2O (R02426, EC 4.2.1.45). Catalysed by CDP-glucose 4,6-dehydratase: rfbG (MHI61_22565).
(3) CDP-4-dehydro-6-deoxy-D-glucose => CDP-4-dehydro-3,6-dideoxy-D-glucose. Reaction R03391 or R03392.
(4) CDP-4-dehydro-3,6-dideoxy-D-glucose => CDP-abequose. Reaction R08711.

## Further reactions
* D-Arabinose 5-phosphate => 3-Deoxy-D-manno-octulosonate 8-phosphate. 3-Deoxy-D-manno-octulosonate 8-phosphate + Orthophosphate <=> Phosphoenolpyruvate + D-Arabinose 5-phosphate + H2O (R03254, EC 2.5.1.55). Catalysed by 2-dehydro-3-deoxyphosphooctonate aldolase (KDO 8-P synthase): kdsA (MHI61_13660).
* GDP-mannose => GDP-4-dehydro-6-deoxy-D-mannose. GDP-mannose <=> GDP-4-dehydro-6-deoxy-D-mannose + H2O (R00888, EC 4.2.1.47). Catalysed by GDPmannose 4,6-dehydratase: gmd (MHI61_02090), gmd (MHI61_19730).
* D-Glucose 1-phosphate <=> UDP-glucose. UTP + D-Glucose 1-phosphate <=> Diphosphate + UDP-glucose (R00289, EC 2.7.7.9). Catalysed by UTP--glucose-1-phosphate uridylyltransferase: galU (MHI61_26820).
* N-Acetyl-alpha-D-glucosamine 1-phosphate => UDP-N-acetyl-alpha-D-glucosamine. UTP + N-Acetyl-alpha-D-glucosamine 1-phosphate <=> Diphosphate + UDP-N-acetyl-alpha-D-glucosamine (R00416, EC 2.7.7.23). Catalysed by bifunctional UDP-N-acetylglucosamine pyrophosphorylase / glucosamine-1-phosphate N-acetyltransferase: glmU (MHI61_13050).

## Modules complete in this genome
* dTDP-L-Rha biosynthesis, Glc-1P => dTDP-L-Rha (M00793)
